Cardiolipin Biosynthesis CL(14:0/14:0/15:0/a-17:0) (SMP0198820)

Organism: Homo sapiens
Category: Metabolite Pathway / Metabolic

Description
Cardiolipin (CL) is an important component of the inner mitochondrial membrane where it constitutes about 20% of the total lipid composition. It is essential for the optimal function of numerous enzymes that are involved in mitochondrial energy metabolism (Wikipedia). Cardiolipin biosynthesis occurs mainly in the mitochondria, but there also exists an alternative synthesis route for CDP-diacylglycerol that takes place in the endoplasmic reticulum. This second route may supplement this pathway. All membrane-localized enzymes are coloured dark green in the image. First, dihydroxyacetone phosphate (or glycerone phosphate) from glycolysis is used by the cytosolic enzyme glycerol-3-phosphate dehydrogenase [NAD(+)] to synthesize sn-glycerol 3-phosphate. Second, the mitochondrial outer membrane enzyme glycerol-3-phosphate acyltransferase esterifies an acyl-group to the sn-1 position of sn-glycerol 3-phosphate to form 1-acyl-sn-glycerol 3-phosphate (lysophosphatidic acid or LPA). Third, the enzyme 1-acyl-sn-glycerol-3-phosphate acyltransferase converts LPA into phosphatidic acid (PA or 1,2-diacyl-sn-glycerol 3-phosphate) by esterifying an acyl-group to the sn-2 position of the glycerol backbone. PA is then transferred to the inner mitochondrial membrane to continue cardiolipin synthesis. Fourth, magnesium-dependent phosphatidate cytidylyltransferase catalyzes the conversion of PA into CDP-diacylglycerol. Fifth, CDP-diacylglycerol--glycerol-3-phosphate 3-phosphatidyltransferase synthesizes phosphatidylglycerophosphate (PGP). Sixth, phosphatidylglycerophosphatase and protein-tyrosine phosphatase dephosphorylates PGP to form phosphatidylglycerol (PG). Last, cardiolipin synthase catalyzes the synthesis of cardiolipin by transferring a phosphatidyl group from a second CDP-diacylglycerol to PG. It requires a divalent metal cation cofactor.

Reactions among these elements
1. Dihydroxyacetone phosphate + NADH => Glycerol 3-phosphate + NAD; enzyme: Glycerol-3-phosphate dehydrogenase [NAD(+)], cytoplasmic (GPD1)
2. CDP-DG(14:0/14:0) + Glycerol 3-phosphate => PGP(14:0/14:0) + Cytidine monophosphate; enzyme: CDP-diacylglycerol--glycerol-3-phosphate 3-phosphatidyltransferase, mitochondrial
3. Tetradecanoyl-CoA  + Glycerol 3-phosphate => Coenzyme A + LysoPA(14:0/0:0); enzyme: Glycerol-3-phosphate acyltransferase (GPAM), glycerol-3-phosphate acyltransferase
4. LysoPA(14:0/0:0) + Tetradecanoyl-CoA  => Coenzyme A + PA(14:0/14:0); enzyme: 1-Acyl-sn-glycerol-3-phosphate acyltransferase epsilon

Proteins
Glycerol-3-phosphate dehydrogenase [NAD(+)], cytoplasmic (GPD1, P21695); 1-Acyl-sn-glycerol-3-phosphate acyltransferase epsilon (AGPAT5, Q9NUQ2); Phosphatidate cytidylyltransferase 2 (CDS2, O95674); CDP-diacylglycerol--glycerol-3-phosphate 3-phosphatidyltransferase, mitochondrial (PGS1, Q32NB8); Phosphatidylglycerophosphatase and protein-tyrosine phosphatase 1 (PTPMT1, Q8WUK0); Cardiolipin synthase (CRLS1, Q9UJA2); Glycerol-3-phosphate acyltransferase

Genes in the diagram
GPAM

Metabolites
CDP-DG(14:0/14:0); Coenzyme A; Cytidine monophosphate; Cytidine triphosphate; Dihydroxyacetone phosphate; Glycerol 3-phosphate; Hydrogen Ion; LysoPA(14:0/0:0); NAD; NADH; PA(14:0/14:0); PG(16:0/16:0); PGP(14:0/14:0); Phosphate; Pyrophosphate; Tetradecanoyl-CoA ; Water

References
PMID 16678169, PMID 21173190, PMID 22409430, PMID 16460752, PMID 24549054, PMID 7772607, PMID 14702039, PMID 17974005